adenosine nucleotides degradation I in an organism or community that the file does not name
Subsystem of UTI89 (AuReMe/MeneVal), a genome-scale metabolic model of an organism or community that the file does not name. It holds 7 reactions and 19 genes.

1. inosine-5'-monophosphate dehydrogenase (IMP-DEHYDROG-RXN)
   NAD+ + IMP + H2O <=> XMP + NADH + H+  (cytosol)
   Genes: (UTI89_C2826) or (UTI89_C3070) or (UTI89_C3633) or (UTI89_C0656)

2. UDP-sugar hydrolase (5'-nucleotidase) (XMPXAN-RXN)
   XMP + H2O => xanthosine + phosphate  (cytosol)
   Genes: (UTI89_C0669) or (UTI89_C0508) or (UTI89_C2573) or (UTI89_C5083) or (UTI89_C3115) or (UTI89_C4530 and UTI89_C4527 and UTI89_C4528)

3. hypothetical protein YeiK (RXN0-363)
   H2O + xanthosine => D-ribofuranose + xanthine  (cytosol)
   Genes: (UTI89_C0032) or (UTI89_C2436)

4. xanthine dehydrogenase iron-sulfur binding subunit (RXN0-901)
   xanthine + H2O + NAD+ <=> urate + NADH + H+  (cytosol)
   Genes: (UTI89_C3251) or (UTI89_C3253) or (UTI89_C3252) or (UTI89_C3260)

5. UDP-sugar hydrolase (5'-nucleotidase) (RXN-7607)
   IMP + H2O => inosine + phosphate  (cytosol)
   Genes: (UTI89_C2573) or (UTI89_C5083) or (UTI89_C4530) or (UTI89_C4527) or (UTI89_C0508)

6. Inosine ribohydrolase (INOSINE-NUCLEOSIDASE-RXN)
   inosine + H2O => D-ribofuranose + hypoxanthine  (cytosol)
   Genes: (UTI89_C0647) or (UTI89_C0032)

7. xanthine dehydrogenase iron-sulfur binding subunit (RXN-7682)
   hypoxanthine + NAD+ + H2O => xanthine + NADH + H+  (cytosol)
   Genes: (UTI89_C3251) or (UTI89_C3253) or (UTI89_C3252) or (UTI89_C3260)